One subsystem of 1262792.0 (lanl/friendlyNets), a genome-scale metabolic model of Clostridium sp. CAG:299: 3 reactions.
The model file names no subsystems; reactions are grouped by the subsystem or pathway that their identifiers have in BiGG, VMH, KEGG or MetaCyc, so a group may be only a fragment of its pathway.

1. RXN-8629, EC 1.8.1.4
   DIHYDROLIPOYL-GCVH + NAD => PROTEIN-LIPOYLLYSINE + NADH + H+  (cytosol)

2. glycine:H-protein-lipoyllysine oxidoreductase (decarboxylating, acceptor-amino-methylating), EC 1.4.4.2
   Glycine + H+ + PROTEIN-LIPOYLLYSINE => CO2 + AMINOMETHYLDIHYDROLIPOYL-GCVH  (cytosol)

3. [protein]-8-S-aminomethyldihydrolipoyllysine:tetrahydrofolate aminomethyltransferase (ammonia-forming), EC 2.1.2.10
   AMINOMETHYLDIHYDROLIPOYL-GCVH + Tetrahydrofolate => NH3 + 5-10-Methylenetetrahydrofolate + DIHYDROLIPOYL-GCVH  (cytosol)

Subsystem: glycine biosynthesis II